# beta-Lactam resistance - Borreliella afzelii K78
KEGG pathway bafe01501
Organism: Borreliella afzelii K78 (Prokaryotes > Bacteria > Spirochaetota > Borreliella)
The steps and any description are KEGG's general ones. This genome's genes are matched to them by orthology.
Class: Human Diseases > Drug resistance: antimicrobial

Interactions and regulation (reference wiring, genes placed by orthology):
- Key: -> activation, -| inhibition, => induced expression, =| repressed expression, --- binding, -+- dissociation, ..> indirect effect, -/- lost interaction, ... state change.
- beta-Lactam antibiotics -| BAFK78_743 [mrcA]; mrdA; BAFK78_134 [ftsI]; besA
- beta-Lactam antibiotics -> oppB group (oppB, oppC, oppD, oppF, BAFK78_322 [oppA], BAFK78_323 [oppA], BAFK78_324 [oppA], BAFK78_A033 [oppA], BAFK78_B015 [oppA]) (indirect effect)
- oppB group -> BAFK78_626 [nagZ]/BAFK78_002 [nagZ] (indirect effect)

Genes:
- BAFK78_626: glycosyl hydrolase family 3 N terminal domain protein [K01207; EC 3.2.1.52]
- BAFK78_002: glycosyl hydrolase family 3 N terminal domain protein [K01207; EC 3.2.1.52]
- BAFK78_322: bacterial extracellular solute-binding s, 5 Middle family protein [K15580]
- BAFK78_323: bacterial extracellular solute-binding s, 5 Middle family protein [K15580]
- BAFK78_324: bacterial extracellular solute-binding s, 5 Middle family protein [K15580]
- BAFK78_A033: bacterial extracellular solute-binding s, 5 Middle family protein [K15580]
- BAFK78_B015: bacterial extracellular solute-binding s, 5 Middle family protein [K15580]
- oppB (BAFK78_325): oppB [K15581]
- oppC (BAFK78_326): oligopeptide ABC transporter, permease protein [K15582]
- oppD (BAFK78_327): oligopeptide ABC transporter, ATP-binding protein [K15583]
- oppF (BAFK78_328): oligopeptide ABC transporter, ATP-binding protein [K10823]
- besA (BAFK78_139): besA (efflux transporter, RND family, MFP subunit) [K03585]
- BAFK78_743: penicillin-binding, 1A family protein [K05366; EC 2.4.99.28, 3.4.16.4]
- mrdA (BAFK78_729): penicillin-binding protein 2 [K05515; EC 3.4.16.4]
- BAFK78_134: penicillin binding transpeptidase domain protein [K03587; EC 3.4.16.4]
